abamodel (karthik1290/Metrec): Phenylalanine, tyrosine and tryptophan biosynthesis
Organism: Acinetobacter baumannii AYE
17 reactions and 18 genes.

1. 3-deoxy-D-arabino-heptulosonate 7-phosphatesynthase, EC 2.5.1.54
   Phosphoenolpyruvate + D-Erythrose 4-phosphate → Orthophosphate + 2-Dehydro-3-deoxy-D-arabino-heptonate 7-phosphate  (cytoplasm or cytosol)
   Genes: ABAYE1658 or ABAYE1989

2. 3-dehydroquinate synthetase, EC 4.2.3.4
   2-Dehydro-3-deoxy-D-arabino-heptonate 7-phosphate → Orthophosphate + 3-Dehydroquinate  (cytoplasm or cytosol)
   Genes: ABAYE0296

3. 3-dehydroquinate dehydratase II OR catabolic 3-dehydroquinate dehydratase (3-dehydroquinase), EC 4.2.1.10
   3-Dehydroquinate ⇌ 3-Dehydroshikimate  (cytoplasm or cytosol)
   Genes: ABAYE1539 or ABAYE1682

4. shikimate 5-dehydrogenase, EC 1.1.1.25
   NADPH + 3-Dehydroshikimate → NADP+; Nicotinamide adenine dinucleotide phosphate + Shikimate  (cytoplasm or cytosol)
   Genes: ABAYE0377

5. shikimate kinase, EC 2.7.1.71
   ATP + Shikimate → ADP + Shikimate 3-phosphate  (cytoplasm or cytosol)
   Genes: ABAYE0295

6. 3-phosphoshikimate 1-carboxyvinyltransferase, EC 2.5.1.19
   Phosphoenolpyruvate + Shikimate 3-phosphate → Orthophosphate + 5-O-(1-Carboxyvinyl)-3-phosphoshikimate  (cytoplasm or cytosol)
   Genes: ABAYE1207

7. chorismate synthase, EC 4.2.3.5
   5-O-(1-Carboxyvinyl)-3-phosphoshikimate → Orthophosphate + Chorismate  (cytoplasm or cytosol)
   Genes: ABAYE1953

8. anthranilate synthase, EC 4.1.3.27
   L-Glutamine + Chorismate → Pyruvate + L-Glutamate + Anthranilate  (cytoplasm or cytosol)
   Genes: ABAYE1123 or ABAYE3497

9. anthranilate phosphoribosyltransferase, EC 2.4.2.18
   Anthranilate + 5-Phospho-alpha-D-ribose 1-diphosphate → Pyrophosphate; Diphosphate + N-(5-Phospho-D-ribosyl)anthranilate  (cytoplasm or cytosol)
   Genes: ABAYE1119

10. phosphoribosylanthranilate isomerase, EC 5.3.1.24
   N-(5-Phospho-D-ribosyl)anthranilate → 1-(2-Carboxyphenylamino)-1-deoxy-D-ribulose 5-phosphate  (cytoplasm or cytosol)
   Genes: ABAYE0607

11. indole-3-glycerol phosphate synthase, EC 4.1.1.48
   1-(2-Carboxyphenylamino)-1-deoxy-D-ribulose 5-phosphate → CO2 + Indoleglycerol phosphate  (cytoplasm or cytosol)
   Genes: ABAYE1118

12. anthranilate synthase, EC 4.1.3.27
   NH3 + Chorismate → Pyruvate + Anthranilate  (cytoplasm or cytosol)
   Genes: ABAYE1123 or ABAYE3497

13. quinate/shikimate dehydrogenase, EC 1.1.99.25
   Shikimate + Pyrrolo-quinoline quinone; Pyrroloquinoline-quinone; Pyrroloquinoline quinone; 4,5-Dioxo-4,5-dihydro-1H-pyrrolo[2,3-f]quinoline-2,7,9-tricarboxylate ⇌ 3-Dehydroshikimate + Reduced pyrroloquinoline-quinone  (cytoplasm or cytosol)
   Genes: ABAYE1685

14. quinate/shikimate dehydrogenase, EC 1.1.99.25
   Pyrrolo-quinoline quinone; Pyrroloquinoline-quinone; Pyrroloquinoline quinone; 4,5-Dioxo-4,5-dihydro-1H-pyrrolo[2,3-f]quinoline-2,7,9-tricarboxylate + Quinate; Quinic acid; Kinic acid; Chinic acid; L-Quinic acid; L-Quinate; (-)-Quinic acid ⇌ 3-Dehydroquinate + Reduced pyrroloquinoline-quinone  (cytoplasm or cytosol)
   Genes: ABAYE1685

15. 3-dehydroshikimate dehydratase OR DHSdehydratase), EC 4.2.1.-
   3-Dehydroshikimate ⇌ 3,4-Dihydroxybenzoate; 3,4-Dihydroxybenzoic acid;; Protocatechuate; Protocatechuic acid  (cytoplasm or cytosol)
   Genes: ABAYE1683

16. tyrosyl-tRNA synthetase, EC 6.1.1.1
   ATP + L-Tyrosine + tRNA(Tyr) → Pyrophosphate; Diphosphate + AMP + L-Tyrosyl-tRNA(Tyr)  (cytoplasm or cytosol)
   Genes: ABAYE0014

17. prephenate dehydratase, EC 4.2.1.51
   L-Arogenate → CO2 + L-Phenylalanine  (cytoplasm or cytosol)
   Genes: ABAYE1206